One subsystem of Faecalibacterium_prausnitzii_A2-165_SEED_model (Waschina/gapseqEval), a genome-scale metabolic model of Faecalibacterium prausnitzii: 9 reactions and 5 genes.
The model file names no subsystems; reactions are grouped by the subsystem or pathway that their identifiers have in BiGG, VMH, KEGG or MetaCyc, so a group may be only a fragment of its pathway.

1. 2 amino 4 hydroxy 6 hydroxymethyl 7 8 dihydropteridine diphosphate 4 aminobenzoate 2 amino 4 hydroxydihydropteridine 6 methenyltransferase, EC 2.5.1.15
   ABEE + 2-Amino-4-hydroxy-6-hydroxymethyl-7-8-dihydropteridinediphosphate -> PPi + H+ + Dihydropteroate  (cytosol_0)
   Genes: fig|411483.3.peg.12

2. 2 amino 4 hydroxy 6 hydroxymethyl 7 8 dihydropteridine 4 aminobenzoate 2 amino 4 hydroxydihydropteridine 6 methenyltransferase, EC 2.5.1.15
   ABEE + 6-hydroxymethyl dihydropterin <-> H2O + Dihydropteroate  (cytosol_0)
   Genes: fig|411483.3.peg.12

3. 7,8-dihydropteroate:L-glutamate ligase (ADP-forming), EC 6.3.2.12, 6.3.2.17
   ATP + L-Glutamate + Dihydropteroate -> ADP + Phosphate + H+ + Dihydrofolate  (cytosol_0)
   Genes: fig|411483.3.peg.2388 and fig|411483.3.peg.2388

4. GTP 8 9 hydrolase, EC 3.5.4.16
   H2O + GTP -> Formamidopyrimidine nucleoside triphosphate  (cytosol_0)
   Genes: fig|411483.3.peg.1452 or fig|411483.3.peg.1451

5. formamidopyrimidine nucleoside triphosphate amidohydrolase, EC 3.5.4.16
   H2O + Formamidopyrimidine nucleoside triphosphate <-> Formate + H+ + 2,5-Diaminopyrimidine nucleoside triphosphate  (cytosol_0)
   Genes: fig|411483.3.peg.1452 or fig|411483.3.peg.1451

6. 2 5 Diaminopyrimidine nucleoside triphosphate mutase, EC 3.5.4.16
   2,5-Diaminopyrimidine nucleoside triphosphate <-> 2,5-Diamino-6-(5'-triphosphoryl-3',4'-trihydroxy-2'-oxopentyl)- amino-4-oxopyrimidine  (cytosol_0)
   Genes: fig|411483.3.peg.1452 or fig|411483.3.peg.1451

7. 2 Amino 4 hydroxy 6 erythro 1 2 3 trihydroxypropyl dihydropteridine triphosphate hydrolase, EC 3.5.4.16
   2,5-Diamino-6-(5'-triphosphoryl-3',4'-trihydroxy-2'-oxopentyl)- amino-4-oxopyrimidine -> H2O + 7,8-Dihydroneopterin 3'-triphosphate  (cytosol_0)
   Genes: fig|411483.3.peg.1452 or fig|411483.3.peg.1451

8. 2 Amino 4 hydroxy 6 erythro 1 2 3 trihydroxypropyl dihydropteridine triphosphate phosphohydrolase alkaline optimum, EC 3.1.3.1
   3 H2O + 7,8-Dihydroneopterin 3'-triphosphate -> 3 Phosphate + 3 H+ + Dihydroneopterin  (cytosol_0)
   Genes: fig|411483.3.peg.2386

9. Tetrahydrofolate:L-glutamate gamma-ligase (ADP-forming), EC 6.3.2.17
   ATP + L-Glutamate + Tetrahydrofolate -> ADP + Phosphate + H+ + THF-L-glutamate  (cytosol_0)
   Genes: fig|411483.3.peg.2388 and fig|411483.3.peg.2388

Genes: fig|411483.3.peg.12, fig|411483.3.peg.1452, fig|411483.3.peg.1451, fig|411483.3.peg.2386, fig|411483.3.peg.2388

Subsystem: Folate biosynthesis